Pathway: Phosphonate and phosphinate metabolism - Mesorhizobium sp. Pch-S
KEGG pathway mesp00440
Organism: Mesorhizobium sp. Pch-S (Prokaryotes > Bacteria > Alphaproteobacteria > Mesorhizobium)
Genes are placed on KEGG's reference pathway by orthology. The organism may not use every step.
Class: Metabolism > Metabolism of other amino acids

Natural products containing carbon-phosphorous bonds, so-called C-P compounds, are derivatives of phosphonate and phosphinate with substitution of alkyl group for hydrogen of phosphorus-hydrogen bonds. C-P compounds have been found in many organisms, but only protists and bacteria, mostly Actinobacteria, have biosynthetic capacity. A common reaction in the biosynthetic pathway is C-P bond forming reaction from phosphoenolpyruvate (PEP) to phosphonopyruvate (PnPy) catalyzed by PEP phosphomutase. 2-Aminoethylphosphonate (AEP) is the most abundant C-P compound in the natural world. AEP derivatives include phosphonoprotein, phosphonoglycan, and phosphonolipid. Other known C-P compounds are bioactive substances used in medicine (antibiotics) and agriculture (herbicide) such as fosfomycin, FR-33289, rhizocticin, and bialaphos.

Reactions:
* Phosphoenolpyruvate <=> 3-Phosphonopyruvate (R00661, EC 5.4.2.9). Catalysed by phosphoenolpyruvate phosphomutase: C1M53_20905, aepX (C1M53_20975).
* Phosphonoacetaldehyde => Phosphonoacetate. Phosphonoacetaldehyde + NAD+ + H2O <=> Phosphonoacetate + NADH + H+ (R04251, EC 1.2.1.-). Catalysed by phosphonoacetaldehyde dehydrogenase: phnY (C1M53_19325).
* Phosphonoacetate => Acetate. Phosphonoacetate + H2O <=> Acetate + Orthophosphate (R00318, EC 3.11.1.2). Catalysed by phosphonoacetate hydrolase: phnA (C1M53_19320).
* Methylphosphonate => alpha-D-Ribose 1-methylphosphonate 5-triphosphate. ATP + Methylphosphonate <=> alpha-D-Ribose 1-methylphosphonate 5-triphosphate + Adenine (R10185, EC 2.7.8.37). Catalysed by alpha-D-ribose 1-methylphosphonate 5-triphosphate synthase subunit PhnL: phnL (C1M53_03875); alpha-D-ribose 1-methylphosphonate 5-triphosphate synthase subunit PhnI: C1M53_03890; alpha-D-ribose 1-methylphosphonate 5-triphosphate synthase subunit PhnH: C1M53_03895; alpha-D-ribose 1-methylphosphonate 5-triphosphate synthase subunit PhnG: phnG (C1M53_03900).
* alpha-D-Ribose 1-methylphosphonate 5-triphosphate => alpha-D-Ribose 1-methylphosphonate 5-phosphate. alpha-D-Ribose 1-methylphosphonate 5-triphosphate + H2O <=> alpha-D-Ribose 1-methylphosphonate 5-phosphate + Diphosphate (R10186, EC 3.6.1.63). Catalysed by alpha-D-ribose 1-methylphosphonate 5-triphosphate diphosphatase: C1M53_03845.
* alpha-D-Ribose 1-methylphosphonate 5-phosphate => Methane + alpha-D-Ribose 1,2-cyclic phosphate 5-phosphate. alpha-D-Ribose 1-methylphosphonate 5-phosphate + S-Adenosyl-L-methionine + Reduced acceptor <=> alpha-D-Ribose 1,2-cyclic phosphate 5-phosphate + Methane + L-Methionine + 5'-Deoxyadenosine + Acceptor (R10204, EC 4.7.1.1). Catalysed by alpha-D-ribose 1-methylphosphonate 5-phosphate C-P lyase: C1M53_03885.
* alpha-D-Ribose 1,2-cyclic phosphate 5-phosphate => D-Ribose 1,5-bisphosphate. alpha-D-Ribose 1,2-cyclic phosphate 5-phosphate + H2O <=> D-Ribose 1,5-bisphosphate (R10205, EC 3.1.4.55). Catalysed by phosphoribosyl 1,2-cyclic phosphate phosphodiesterase: C1M53_27495.
* 2-Aminoethylphosphonate => Phosphonoacetaldehyde. 2-Aminoethylphosphonate + Pyruvate <=> Phosphonoacetaldehyde + L-Alanine (R04152, EC 2.6.1.37). Catalysed by 2-aminoethylphosphonate-pyruvate transaminase: C1M53_19315.
* N-Monomethyl-2-aminoethylphosphonate => Phosphonoacetaldehyde. N-Monomethyl-2-aminoethylphosphonate + Oxygen + H2O <=> Phosphonoacetaldehyde + Methylamine + Hydrogen peroxide (R13384, EC 1.5.3.27). Catalysed by 2-(methylaminoethyl)phosphonate oxidase: C1M53_19335.
* (1R)-(2-Amino-1-hydroxyethyl)phosphonate => Phosphonoacetaldehyde. (1R)-(2-Amino-1-hydroxyethyl)phosphonate <=> Phosphonoacetaldehyde + Ammonia (R13195, EC 4.3.1.33). Catalysed by (R)-1-hydroxy-2-aminoethylphosphonate ammonia-lyase: C1M53_19330.
* 2-Aminoethylphosphonate => Phosphonoacetaldehyde. 2-Aminoethylphosphonate + Oxygen + H2O <=> Phosphonoacetaldehyde + Ammonia + Hydrogen peroxide (R13389, EC 1.5.3.27). Catalysed by 2-(methylaminoethyl)phosphonate oxidase: C1M53_19335.

Compounds on the reference map, across all species:
Pyruvate; Acetate; Glycine; Formate; Phosphoenolpyruvate; Acetaldehyde; D-Ribose 5-phosphate; D-Ribose 1,5-bisphosphate; Methane; 3-Phosphonopyruvate; Phosphonoacetaldehyde; 2-Aminoethylphosphonate; L-Phosphinothricin; 2-Amino-3-phosphonopropanoate; CMP-2-aminoethylphosphonate; CMP-N-trimethyl-2-aminoethylphosphonate; Diacylglyceryl-2-aminoethylphosphonate; Diacylglyceryl-N-trimethyl-2-aminoethylphosphonate; Lipophosphonoglycan; (2-Amino-1-hydroxyethyl)phosphonate; N-Monomethyl-2-aminoethylphosphonate; N-Dimethyl-2-aminoethylphosphonate; Ceramide 2-aminoethylphosphonate; Phosphonoacetate; Ciliatocholate; 1-Carboxyvinyl carboxyphosphonate; 3-(Hydrohydroxyphosphoryl)pyruvate; 2-Hydroxyethylphosphonate; Hydroxymethylphosphonate; Phosphonoformate; Bialaphos; N-Trimethyl-2-aminoethylphosphonate; Rhizocticin B; 2-Oxo-4-phosphonobutanoate; FR 900098; Formylphosphonate; Rhizocticin A; Phosphonoformyl-CMP; 2-Phosphinomethylmalate; Deamino-alpha-keto-demethylphosphinothricin; N-Acetyldemethylphosphinothricin; N-Acetyldemethylphosphinothricin tripeptide; N-Acetylbialaphos; N-Acetylphosphinothricin; Rhizocticin C; Rhizocticin D; Demethylphosphinothricin; Methylphosphonate; alpha-D-Ribose 1-methylphosphonate 5-triphosphate; alpha-D-Ribose 1-methylphosphonate 5-phosphate; alpha-D-Ribose 1,2-cyclic phosphate 5-phosphate; D-Ribose 2,5-bisphosphate; 3-Phosphinomethylmalate; 2-Acetamidoethylphosphonate; N-Ethylacetamide; (R)-2-(Phosphonomethyl)malate; (1R)-(2-Amino-1-hydroxyethyl)phosphonate

Related pathways:
* Glycolysis / Gluconeogenesis; Pentose phosphate pathway; Glycine, serine and threonine metabolism
